UTP and CTP dephosphorylation I in an organism or community that the file does not name
Subsystem of output_orthofinder_from_ec042 (PaulineGHG/aucomana), a genome-scale metabolic model of an organism or community that the file does not name. It holds 3 reactions and 8 genes.

reaction | equation | compartment | EC | gene rule | PMID
CTP synthetase | ATP + L-glutamine + UTP + H2O → 2 H+ + ADP + phosphate + CTP + L-glutamate | cytosol | - | c3345 | -
5'-nucleotidase | UMP + H2O → uridine + phosphate | cytosol | - | (c5454) or (c0600) or (c4898 and c4895 and c4896) or (c2832) or (c3311) | -
5'-nucleotidase | CMP + H2O → cytidine + phosphate | cytosol | - | (c5454) or (c0600) or (c4898 and c4895 and c4896) or (c2832) or (c3311) | -